Pentose phosphate pathway in Bacillus sinesaloumensis Marseille P3516
Subsystem of EMBL GEMs Bacillus sinesaloumensis Marseille P3516, a genome-scale metabolic model of Bacillus sinesaloumensis Marseille P3516. It holds 10 reactions and 13 genes.
The model file names no subsystems; reactions are grouped by the subsystem or pathway that their identifiers have in BiGG, VMH, KEGG or MetaCyc, so a group may be only a fragment of its pathway.

- 2-Dehydro-3-deoxy-D-gluconate 6-phosphate -> Glyceraldehyde 3-phosphate + Pyruvate in the cytosol. 2-dehydro-3-deoxy-phosphogluconate aldolase (EC 4.1.2.55), encoded by WP_077621140.1.
- Glyceraldehyde 3-phosphate + Sedoheptulose 7-phosphate <-> D-Erythrose 4-phosphate + D-Fructose 6-phosphate in the cytosol. Transaldolase (EC 2.2.1.2), encoded by WP_077620272.1.
- D-Erythrose 4-phosphate + D-Xylulose 5-phosphate <-> D-Fructose 6-phosphate + Glyceraldehyde 3-phosphate in the cytosol. Transketolase (EC 2.2.1.1), encoded by WP_077617913.1.
- Alpha-D-Ribose 5-phosphate + D-Xylulose 5-phosphate <-> Glyceraldehyde 3-phosphate + Sedoheptulose 7-phosphate in the cytosol. Transketolase (EC 2.2.1.1), encoded by WP_077617913.1.
- D-Glucose 6-phosphate + Nicotinamide adenine dinucleotide phosphate <-> 6-phospho-D-glucono-1,5-lactone + H+ + Nicotinamide adenine dinucleotide phosphate - reduced in the cytosol. Glucose 6-phosphate dehydrogenase (EC 1.1.1.49), encoded by WP_077618712.1 or WP_077620270.1.
- 6-phospho-D-glucono-1,5-lactone + H2O -> 6-Phospho-D-gluconate + H+ in the cytosol. 6-phosphogluconolactonase (EC 3.1.1.31), encoded by WP_077620037.1.
- 6-Phospho-D-gluconate + Nicotinamide adenine dinucleotide phosphate -> CO2 + Nicotinamide adenine dinucleotide phosphate - reduced + D-Ribulose 5-phosphate in the cytosol. Phosphogluconate dehydrogenase (EC 1.1.1.44), encoded by WP_077617974.1 or WP_077620076.1.
- D-Ribulose 5-phosphate <-> D-Xylulose 5-phosphate in the cytosol. Ribulose 5-phosphate 3-epimerase (EC 5.1.3.1), encoded by WP_077617777.1.
- Alpha-D-Ribose 5-phosphate <-> D-Ribulose 5-phosphate in the cytosol. Ribose-5-phosphate isomerase (EC 5.3.1.6), encoded by WP_077619423.1 or WP_077619918.1 or WP_077620269.1.
- D-Glucose 6-phosphate <-> Beta D glucose 6 phosphate in the cytosol. Glucose 6 phosphate isomerase (EC 5.3.1.9), encoded by WP_077619199.1.